Pantothenate and CoA biosynthesis in Acinetobacter baumannii strain 1413216.3
Subsystem of iCN718 strain model 1413216.3, a genome-scale metabolic model of Acinetobacter baumannii strain 1413216.3. It holds 10 reactions and 9 genes.

1. Acetolactate synthase (ACLS), EC 2.2.1.6
   H+ + 2 Pyruvate -> (S)-2-Acetolactate + CO2  (cytosol)
   Genes: ABAYE2836 or (ABAYE3239 and ABAYE3240)

2. 3-methyl-2-oxobutanoate hydroxymethyltransferase (MOHMT), EC 2.1.2.11
   3-Methyl-2-oxobutanoate + H2O + 5,10-Methylenetetrahydrofolate -> 2-Dehydropantoate + 5,6,7,8-Tetrahydrofolate  (cytosol)
   Genes: ABAYE3175

3. 2-dehydropantoate 2-reductase (DPR), EC 1.1.1.169
   2-Dehydropantoate + H+ + NADPH -> NADP+ + (R)-Pantoate  (cytosol)
   Genes: ABAYE3238

4. Pantoate---beta-alanine ligase (PBAL), EC 6.3.2.1
   Beta-Alanine + ATP C10H12N5O13P3 + (R)-Pantoate -> AMP C10H12N5O7P + 2 H+ + (R)-Pantothenate + Diphosphate  (cytosol)
   Genes: ABAYE3174

5. Pantothenate kinase (PNTK), EC 2.7.1.33
   ATP C10H12N5O13P3 + (R)-Pantothenate -> D-4'-Phosphopantothenate + ADP C10H12N5O10P2 + H+  (cytosol)
   Genes: ABAYE3016

6. Phosphopantothenate-cysteine ligase (PPNCL2), EC 6.3.2.5
   D-4'-Phosphopantothenate + CTP C9H12N3O14P3 + L-Cysteine -> N-((R)-4-Phosphopantothenoyl)-L-cysteine + CMP C9H12N3O8P + H+ + Diphosphate  (cytosol)
   Genes: ABAYE0524

7. Phosphopantothenoylcysteine decarboxylase (PPCDC), EC 4.1.1.36
   N-((R)-4-Phosphopantothenoyl)-L-cysteine + H+ -> CO2 + Pantetheine 4'-phosphate  (cytosol)
   Genes: ABAYE0524

8. ATP:pantothenoyl-L-cysteine 4'-phosphotransferase (APCPT), EC 2.7.1.33
   ATP C10H12N5O13P3 + N-Pantothenoylcysteine -> N-((R)-4-Phosphopantothenoyl)-L-cysteine + ADP C10H12N5O10P2 + H+  (cytosol)
   Genes: ABAYE3016

9. ATP:pantetheine 4'-phosphotransferase (APNPT), EC 2.7.1.33, 2.7.1.34
   ATP C10H12N5O13P3 + Pantetheine -> ADP C10H12N5O10P2 + H+ + Pantetheine 4'-phosphate  (cytosol)
   Genes: ABAYE3016

10. Dephospho-CoA kinase (DPCOAK), EC 2.7.1.24
   ATP C10H12N5O13P3 + Dephospho-CoA -> ADP C10H12N5O10P2 + CoA + H+  (cytosol)
   Genes: ABAYE3447